One subsystem of filtered-Reactions.tbl (DriesClose/Validation-PaRMMoSaHN), a genome-scale metabolic model of an organism or community that the file does not name: 5 reactions and 2 genes.

1. ATP:AMP phosphotransferase, EC 2.7.4.3
   H+ + ATP + AMP ⇌ 2 ADP  (cytosol)
   Genes: NOEMGP_16245
   KEGG R00127; MetaNetX MNXR95450

2. IMP:L-aspartate ligase (GDP-forming), EC 6.3.4.4
   GTP + L-Aspartate + IMP → 2 H+ + Phosphate + GDP + Adenylosuccinate  (cytosol)
   Genes: NOEMGP_04600
   KEGG R01135; MetaNetX MNXR95495

3. N6-(1,2-dicarboxyethyl)AMP AMP-lyase (fumarate-forming), EC 4.3.2.2
   Adenylosuccinate ⇌ AMP + Fumarate  (cytosol)
   KEGG R01083; MetaNetX MNXR95493

4. 1-(5'-Phosphoribosyl)-5-amino-4-(N-succinocarboxamide)-imidazole AMP-lyase, EC 4.3.2.2
   SAICAR ⇌ H+ + Fumarate + AICAR  (cytosol)
   MetaNetX MNXR95494

5. ATP:dAMP phosphotransferase, EC 2.7.4.3
   H+ + ATP + dAMP ⇌ ADP + dADP  (cytosol)
   Genes: NOEMGP_16245
   KEGG R01547; MetaNetX MNXR96117

Subsystem: adenosine ribonucleotides de novo biosynthesis